EMBL GEMs Vibrio cholerae O1 biovar El Tor str N16961: Citric Acid Cycle
Organism: Vibrio cholerae O1 biovar El Tor str N16961
12 reactions and 19 genes.
The model file names no subsystems; reactions are grouped by the subsystem or pathway that their identifiers have in BiGG, VMH, KEGG or MetaCyc, so a group may be only a fragment of its pathway.

1. Fumarate reductase (FRD2)
   Fumarate + Menaquinol 8 -> Menaquinone 8 + Succinate  (cytosol)
   Genes: NP_232284.1 and NP_232285.1 and NP_232286.1 and NP_232287.1

2. Succinyl-CoA synthetase (ADP-forming) (SUCOAS), EC 6.2.1.5
   ATP + Coenzyme A + Succinate <-> ADP + Phosphate + Succinyl-CoA  (cytosol)
   Genes: NP_231716.1 and NP_231717.1

3. Fumarate reductase (FRD3), EC 1.3.99.1
   2-Demethylmenaquinol 8 + Fumarate -> 2-Demethylmenaquinone 8 + Succinate  (cytosol)
   Genes: NP_232284.1 and NP_232285.1 and NP_232286.1 and NP_232287.1

4. Fumarase (FUM), EC 4.2.1.2
   Fumarate + H2O <-> L-Malate  (cytosol)
   Genes: NP_230949.1 or NP_231213.1

5. Malate dehydrogenase (MDH), EC 1.1.1.37
   L-Malate + Nicotinamide adenine dinucleotide <-> H+ + Nicotinamide adenine dinucleotide - reduced + Oxaloacetate  (cytosol)
   Genes: NP_230086.2

6. Citrate synthase (CS), EC 2.3.3.3
   Acetyl-CoA + H2O + Oxaloacetate -> Citrate + Coenzyme A + H+  (cytosol)
   Genes: NP_231724.1

7. Aconitase (ACONT), EC 4.2.1.3
   Citrate <-> Isocitrate  (cytosol)
   Genes: NP_230254.1

8. Aconitase (half-reaction B, Isocitrate hydro-lyase) (ACONTb), EC 4.2.1.3
   Cis-Aconitate + H2O <-> Isocitrate  (cytosol)
   Genes: NP_230254.1

9. Isocitrate dehydrogenase (NADP) (ICDHyr), EC 1.1.1.42
   Isocitrate + Nicotinamide adenine dinucleotide phosphate <-> 2-Oxoglutarate + CO2 + Nicotinamide adenine dinucleotide phosphate - reduced  (cytosol)
   Genes: NP_230786.1

10. 2-Oxogluterate dehydrogenase (AKGDH), EC 2.3.1.61
   2-Oxoglutarate + Coenzyme A + Nicotinamide adenine dinucleotide -> CO2 + Nicotinamide adenine dinucleotide - reduced + Succinyl-CoA  (cytosol)
   Genes: NP_231718.1 and NP_231719.1 and NP_232042.1

11. Aconitase (half-reaction A, Citrate hydro-lyase) (ACONTa), EC 4.2.1.3
   Citrate <-> Cis-Aconitate + H2O  (cytosol)
   Genes: NP_230254.1

12. Succinate dehydrogenase (SUCD1), EC 1.3.5.1
   Flavin adenine dinucleotide reduced + Fumarate -> Flavin adenine dinucleotide oxidized + Succinate  (cytosol)
   Genes: NP_231720.1 and NP_231721.1 and NP_231722.1 and NP_231723.1